Porphyrin and chlorophyll metabolism in Bacillus cytotoxicus NVH 391-98
Subsystem of KBase model GCF_000017425.1, a genome-scale metabolic model of Bacillus cytotoxicus NVH 391-98. It holds 22 reactions and 16 genes.
The model file names no subsystems; reactions are grouped by the subsystem or pathway that their identifiers have in BiGG, VMH, KEGG or MetaCyc, so a group may be only a fragment of its pathway.

reaction | equation | compartment | EC | gene rule | PMID
rxn03384_c0: Uroporphyrinogen I carboxy-lyase | 4 H+ + UroporphyrinogenI ⇌ 4 CO2 + CoproporphyrinogenI | cytosol | 4.1.1.37 | hemE [BCER98_RS04575] | -
rxn00029_c0: 5-aminolevulinate hydro-lyase (adding 5-aminolevulinate and cyclizing; porphobilinogen-forming) | 2 5-Aminolevulinate → 2 H2O + H+ + Porphobilinogen | cytosol | 4.2.1.24 | hemB [BCER98_RS16040] | -
rxn00060_c0: porphobilinogen:(4-[2-carboxyethyl]-3-[carboxymethyl]pyrrol-2-yl)methyltransferase (hydrolysing) | H2O + 4 Porphobilinogen → 4 NH3 + Hydroxymethylbilane | cytosol | 2.5.1.61, 4.3.1.8 | hemC [BCER98_RS16050] | -
rxn02264_c0: Hydroxymethylbilane hydro-lyase(cyclizing) | Hydroxymethylbilane ⇌ H2O + UroporphyrinogenIII | cytosol | 4.2.1.75 | hemD [BCER98_RS16045] and BCER98_RS01205 | -
rxn02288_c0: Uroporphyrinogen-III carboxy-lyase | 4 H+ + UroporphyrinogenIII ⇌ 4 CO2 + CoproporphyrinogenIII | cytosol | 4.1.1.37 | hemE [BCER98_RS04575] | -
rxn04704_c0: coproporphyrinogen-III:S-adenosyl-L-methionine oxidoreductase(decarboxylating) | 2 S-Adenosyl-L-methionine + CoproporphyrinogenIII ⇌ 2 CO2 + 2 L-Methionine + ProtoporphyrinogenIX + 2 5'-Deoxyadenosine | cytosol | 1.3.98.3, 1.3.99.22 | BCER98_RS04005 | -
rxn02303_c0: Coproporphyrinogen:oxygen oxidoreductase(decarboxylating) | O2 + 2 H+ + CoproporphyrinogenIII ⇌ 2 H2O + 2 CO2 + ProtoporphyrinogenIX | cytosol | 1.3.3.3 | hemW [BCER98_RS15340] | -
rxn02304_c0: Protoporphyrinogen-IX:oxygen oxidoreductase | 3 O2 + 2 ProtoporphyrinogenIX ⇌ 6 H2O + 2 Protoporphyrin | cytosol | 1.3.3.4 | BCER98_RS09180 and hemY [BCER98_RS04585] | -
rxn00224_c0: protoheme ferro-lyase (protoporphyrin-forming) | Protoporphyrin + Fe2+ ⇌ Heme + 2 H+ | cytosol | 4.99.1.1 | hemH [BCER98_RS04820] and hemH [BCER98_RS04580] | -
rxn08707_c0: protoheme IX farnesyltransferase | H2O + Heme + Farnesyldiphosphate ⇌ PPi + H+ + hemeO | cytosol | 2.5.1.- | cyoE [BCER98_RS07530] and cyoE [BCER98_RS13395] | -
rxn01629_c0: (S)-4-Amino-5-oxopentanoate 4,5-aminomutase | 5-Aminolevulinate ⇌ L-Glutamate1-semialdehyde | cytosol | 5.4.3.8 | hemL [BCER98_RS16035] and hemL [BCER98_RS02550] | -
rxn06591_c0: L-glutamate-semialdehyde: NADP+ oxidoreductase(L-glutamyl-tRNA(Glu)-forming) | NADPH + H+ + L-Glutamyl-tRNA-Glu ⇌ NADP + L-Glutamate1-semialdehyde + tRNA-Glu | cytosol | 1.2.1.70 | hemA [BCER98_RS16060] | -
rxn06937_c0: L-Glutamate:tRNA(Glu) ligase (AMP-forming) | ATP + L-Glutamate + tRNA-Glu → PPi + AMP + H+ + L-Glutamyl-tRNA-Glu | cytosol | 6.1.1.17, 6.1.1.24 | gltX [BCER98_RS00550] | -
rxn00056_c0: Fe(II):oxygen oxidoreductase | O2 + 4 H+ + 4 Fe2+ ⇌ 2 H2O + 4 fe3 | cytosol | 1.16.3.1 | BCER98_RS07960 and BCER98_RS18320 | -
rxn02897_c0: Nicotinate-nucleotide:dimethylbenzimidazole phospho-D-ribosyltransferase | Nicotinate ribonucleotide + Dimethylbenzimidazole → H+ + Niacin + alpha-Ribazole 5'-phosphate | cytosol | 2.4.2.21 | - | -
rxn03150_c0: alpha-ribazole 5-phosphate phosphatase | H2O + alpha-Ribazole 5'-phosphate → Phosphate + alpha-Ribazole | cytosol | 3.1.3.73 | - | -
rxn03538_c0: Adenosylcobalamin 5'-phosphate synthase | alpha-Ribazole + Adenosylcobinamide-GDP → H+ + GMP + Calomide | cytosol | 2.7.8.26 | - | -
rxn02774_c0: S-Adenosyl-L-methionine:uroporphyrin-III C-methyltransferase | NAD + Precorrin 2 → NADH + 2 H+ + Sirohydrochlorin | cytosol | 1.3.1.76 | - | -
rxn02056_c0: S-Adenosyl-L-methionine:uroporphyrin-III C-methyltransferase | Sirohydrochlorin + Fe2+ → 2 H+ + Siroheme | cytosol | 4.99.1.4 | - | -
rxn05029_c0: ATP:cobinamide Cobeta-adenosyltransferase | ATP + H+ + Cobinamide → Triphosphate + Adenosyl cobinamide | cytosol | 2.5.1.17 | - | -
rxn03536_c0: Adenosyl cobinamide kinase | ATP + Adenosyl cobinamide → ADP + H+ + Adenosyl cobinamide phosphate | cytosol | 2.7.1.156 | - | -
rxn03537_c0: Adenosyl cobinamide phosphate guanyltransferase | GTP + Adenosyl cobinamide phosphate → PPi + H+ + Adenosylcobinamide-GDP | cytosol | 2.7.7.62 | - | -